adenosine nucleotides degradation II in Brevundimonas naejangsanensis
Subsystem of Brevundimonas-naejangsanensis (paromita98/RECONSTRUCTION-OF-GENOME-SCALE-METABOLIC-MODEL), a genome-scale metabolic model of Brevundimonas naejangsanensis. It holds 28 reactions.

1. Adenosine 5'-monophosphate phosphohydrolase (rxn00132_c0), EC 3.1.3.5
   H2O + AMP => Phosphate + Adenosine  (cytosol)
   KEGG R00183; MetaNetX MNXR102037

2. Adenosine aminohydrolase (rxn01137_c0), EC 3.5.4.4
   H2O + H+ + Adenosine => NH3 + Inosine  (cytosol)
   KEGG R01560; MetaNetX MNXR95432

3. inosine:phosphate alpha-D-ribosyltransferase (rxn01358_c0), EC 2.4.2.1
   Phosphate + Inosine <=> Ribose 1-phosphate + HYXN  (cytosol)
   KEGG R01863; MetaNetX MNXR103347

4. Deoxyinosine:orthophosphate ribosyltransferase (rxn01985_c0), EC 2.4.2.1
   Phosphate + Deoxyinosine <=> HYXN + deoxyribose-1-phosphate  (cytosol)
   KEGG R02748; MetaNetX MNXR103348

5. Deoxyguanosine:orthophosphate ribosyltransferase (rxn01446_c0), EC 2.4.2.1
   Phosphate + Deoxyguanosine <=> Guanine + deoxyribose-1-phosphate  (cytosol)
   KEGG R01969; MetaNetX MNXR103346

6. guanosine:phosphate alpha-D-ribosyltransferase (rxn01548_c0), EC 2.4.2.1
   Phosphate + Guanosine <=> Ribose 1-phosphate + Guanine  (cytosol)
   KEGG R02147; MetaNetX MNXR103345

7. Adenosine:phosphate alpha-D-ribosyltransferase (rxn01138_c0), EC 2.4.2.1
   Phosphate + Adenosine <=> Adenine + Ribose 1-phosphate  (cytosol)
   KEGG R01561; MetaNetX MNXR103343

8. Deoxyadenosine:orthophosphate ribosyltransferase (rxn01859_c0), EC 2.4.2.1
   Phosphate + Deoxyadenosine <=> Adenine + deoxyribose-1-phosphate  (cytosol)
   KEGG R02557; MetaNetX MNXR103344

9. deoxyuridine:orthophosphate 2-deoxy-D-ribosyltransferase (rxn01799_c0), EC 2.4.2.1
   Phosphate + Deoxyuridine <=> Uracil + deoxyribose-1-phosphate  (cytosol)
   KEGG R02484; MetaNetX MNXR97818

10. purine-nucleoside:phosphate ribosyltransferase (rxn01684_c0), EC 2.4.2.1
   Phosphate + Nebularine <=> Ribose 1-phosphate + Purine  (cytosol)
   KEGG R08368; MetaNetX MNXR103350

11. Cytidine-5'-monophosphate phosphohydrolase (rxn00363_c0), EC 3.1.3.5
   H2O + CMP => Phosphate + Cytidine  (cytosol)
   KEGG R00511; MetaNetX MNXR102034

12. Uridine 5'-monophosphate phosphohydrolase (rxn00708_c0), EC 3.1.3.5
   H2O + UMP => Phosphate + Uridine  (cytosol)
   KEGG R00963; MetaNetX MNXR102032

13. Inosine 5'-monophosphate phosphohydrolase (rxn00831_c0), EC 3.1.3.5
   H2O + IMP => Phosphate + Inosine  (cytosol)
   KEGG R01126; MetaNetX MNXR102030

14. Guanosine 5'-monophosphate phosphohydrolase (rxn00913_c0), EC 3.1.3.5
   H2O + GMP => Phosphate + Guanosine  (cytosol)
   KEGG R01227; MetaNetX MNXR100381

15. Thymidylate 5'-phosphohydrolase (rxn01145_c0), EC 3.1.3.5
   H2O + dTMP => Phosphate + Thymidine  (cytosol)
   KEGG R01569; MetaNetX MNXR102035

16. 2'-Deoxycytidine 5'-monophosphate phosphohydrolase (rxn01218_c0), EC 3.1.3.5
   H2O + dCMP => Phosphate + Deoxycytidine  (cytosol)
   KEGG R01664; MetaNetX MNXR102033

17. 2'-Deoxyguanosine 5'-monophosphate phosphohydrolase (rxn01445_c0), EC 3.1.3.5
   H2O + dGMP => Phosphate + Deoxyguanosine  (cytosol)
   KEGG R01968; MetaNetX MNXR102038

18. 2'-Deoxyadenosine 5'-monophosphate phosphohydrolase (rxn01507_c0), EC 3.1.3.5
   H2O + dAMP => Phosphate + Deoxyadenosine  (cytosol)
   KEGG R02088; MetaNetX MNXR102036

19. Deoxyadenosine aminohydrolase (rxn01858_c0), EC 3.5.4.4
   H2O + H+ + Deoxyadenosine => NH3 + Deoxyinosine  (cytosol)
   KEGG R02556; MetaNetX MNXR97076

20. 2'-Deoxyuridine 5'-monophosphate phosphohydrolase (rxn01521_c0), EC 3.1.3.5
   H2O + dUMP => Phosphate + Deoxyuridine  (cytosol)
   KEGG R02102; MetaNetX MNXR102028

21. Nicotinamide ribonucleotide phosphohydrolase (rxn01670_c0), EC 3.1.3.5
   H2O + Nicotinamide ribonucleotide => Phosphate + N-Ribosylnicotinamide  (cytosol)
   KEGG R02323; MetaNetX MNXR101970

22. N-Ribosylnicotinamide:orthophosphate ribosyltransferase (rxn01646_c0), EC 2.4.2.1
   Phosphate + N-Ribosylnicotinamide => H+ + Nicotinamide + Ribose 1-phosphate  (cytosol)
   KEGG R02294; MetaNetX MNXR103048

23. Xanthosine 5'-phosphate phosphohydrolase (rxn01961_c0), EC 3.1.3.5
   H2O + XMP => Phosphate + Xanthosine  (cytosol)
   KEGG R02719; MetaNetX MNXR102029

24. Xanthosine:orthophosphate ribosyltransferase (rxn01649_c0), EC 2.4.2.1
   Phosphate + Xanthosine => Ribose 1-phosphate + XAN  (cytosol)
   KEGG R02297; MetaNetX MNXR103349

25. Nicotinate D-ribonucleotide phosphohydrolase (rxn02400_c0), EC 3.1.3.5
   H2O + Nicotinate ribonucleotide => Phosphate + Nicotinate D-ribonucleoside  (cytosol)
   KEGG R03346; MetaNetX MNXR102027

26. Nicotinate D-ribonucleoside:orthophosphate ribosyltransferase (rxn01647_c0), EC 2.4.2.1
   Phosphate + Nicotinate D-ribonucleoside => H+ + Ribose 1-phosphate + Niacin  (cytosol)
   KEGG R02295; MetaNetX MNXR102011

27. 5'-ribonucleotide phosphohydrolase (rxn05050_c0), EC 3.1.3.5
   H2O + 5'-Ribonucleotide => Phosphate + H+ + Ribonucleoside  (cytosol)
   KEGG R07297; MetaNetX MNXR110972

28. 5'-nucleotidase (dIMP) (rxn09010_c0), EC 3.1.3.5
   H2O + dIMP => Phosphate + Deoxyinosine  (cytosol)